filtered-Reactions.tbl (DriesClose/Validation-PaRMMoSaHN): L-cysteine biosynthesis I
Organism: an organism or community that the file does not name
5 reactions and 3 genes.

reaction | equation | compartment | EC | gene rule | PMID
rxn00649_c0: O3-acetyl-L-serine:hydrogen-sulfide 2-amino-2-carboxyethyltransferase | H2S + O-Acetyl-L-serine -> Acetate + L-Cysteine | cytosol | 2.5.1.47 | BPNJPA_09560 | -
rxn02246_c0: O3-Acetyl-L-serine acetate-lyase (adding hydrogen sulfide) | O-Acetyl-L-serine + H2S2O3 <-> H+ + Acetate + S-sulfocysteine | cytosol | 2.5.1.47 | BPNJPA_09560 | -
rxn09886_c0: cysteine synthase (Selenide) | O-Acetyl-L-serine + Selenide <-> H+ + Acetate + L-Selenocysteine | cytosol | 2.5.1.47 | BPNJPA_09560 | -
rxn02571_c0: O3-Acetyl-L-serine acetate-lyase (adding hydrogen sulfide) | O-Acetyl-L-serine + Selenide -> H+ + Acetate + Selenocysteine | cytosol | 2.5.1.47 | BPNJPA_09560 | -
rxn05733_c0: O3-acetyl-L-serine:thiosulfate 2-amino-2-carboxyethyltransferase (reducing, L-cysteine-forming) | O-Acetyl-L-serine + H2S2O3 + trdrd -> H+ + Acetate + L-Cysteine + Sulfite + trdox | cytosol | 2.5.1.49 | BPNJPA_09045 or BPNJPA_09560 or BPNJPA_14750 | -